AGORA 1.03 Parvimonas micra ATCC 33270: NAD metabolism
Organism: Parvimonas micra ATCC 33270
9 reactions and 6 genes.

1. NAD Kinase (NADK), EC 2.7.1.23
   ATP + NAD+ → ADP + H+ + NADP+  (cytosol)
   Genes: 411465.1.peg.205

2. NAD kinase (dTTP) (NADK2), EC 2.7.1.23
   dTTP + NAD+ → dTDP + H+ + NADP+  (cytosol)
   Genes: 411465.1.peg.205

3. Purine-Nucleoside Phosphorylase (PNP), EC 2.4.2, 2.4.2.1
   phosphate + N-Ribosylnicotinamide ⇌ H+ + Nicotinamide + alpha-D-Ribose 1-phosphate  (cytosol)
   Genes: 411465.1.peg.971

4. nicotinamidase (NNAM), EC 3.5.1.19
   H2O + Nicotinamide → Nicotinate + Ammonium  (cytosol)
   Genes: 411465.1.peg.422

5. NAPRTase (NAPRT), EC 2.4.2.11
   H+ + Nicotinate + 5-Phospho-alpha-D-ribose 1-diphosphate → Nicotinate D-ribonucleotide + Diphosphate  (cytosol)
   Genes: 411465.1.peg.907

6. Nicotinate-Nucleotide Adenylyltransferase (NNATr), EC 2.7.7.1, 2.7.7.18
   ATP + H+ + Nicotinate D-ribonucleotide → Deamino-NAD+ + Diphosphate  (cytosol)
   Genes: 411465.1.peg.1066

7. NAD synthase (nh3) (NADS1), EC 6.3.1.5, 6.3.5.1
   ATP + Deamino-NAD+ + Ammonium → AMP + H+ + NAD+ + Diphosphate  (cytosol)
   Genes: 411465.1.peg.255

8. NAD Synthase (Glutamine-Hydrolysing) (NADS2), EC 6.3.5.1
   ATP + Deamino-NAD+ + L-glutamine + H2O → AMP + L-glutamate(1-) + H+ + NAD+ + Diphosphate  (cytosol)

9. nucleotide phosphatase (NP1_r), EC 2.4.2.1
   H+ + Nicotinate + alpha-D-Ribose 1-phosphate ⇌ Nicotinate D-ribonucleoside + phosphate  (cytosol)
   Genes: 411465.1.peg.971

Genes: 411465.1.peg.205, 411465.1.peg.255, 411465.1.peg.907, 411465.1.peg.422, 411465.1.peg.1066, 411465.1.peg.971